One subsystem of Result_E_coli_K12_iJO1366 (ankueken/SCC), a genome-scale metabolic model of Escherichia coli str. K-12 substr. MG1655: 219 reactions and 179 genes (part 1 of 2).

1. acyl-carrier protein synthase, EC 2.7.8.7
   apoprotein + CoA → acyl carrier protein + H+ + Adenosine 3',5'-bisphosphate  (cytosol)
   Genes: acpT [b3475] or acpS [b2563]

2. 4-amino-4-deoxychorismate synthase, EC 2.6.1.85
   chorismate + L-Glutamine → 4-amino-4-deoxychorismate + L-Glutamate  (cytosol)
   Genes: pabA [b3360] and pabB [b1812]

3. 4-aminobenzoate synthase, EC 4.1.3.38
   4-amino-4-deoxychorismate → 4-Aminobenzoate + H+ + Pyruvate  (cytosol)
   Genes: pabC [b1096]

4. dihydropteroate synthase, EC 2.5.1.15
   4-Aminobenzoate + 6-hydroxymethyl-dihydropterin pyrophosphate → Dihydropteroate + Diphosphate  (cytosol)
   Genes: folP [b3177]

5. dihydrofolate synthase, EC 6.3.2.12
   ATP + Dihydropteroate + L-Glutamate → ADP + 7,8-Dihydrofolate + H+ + Phosphate  (cytosol)
   Genes: folC [b2315]

6. dihydrofolate reductase, EC 1.5.1.3
   7,8-Dihydrofolate + H+ + NADPH ⇌ NADP+ + 5,6,7,8-Tetrahydrofolate  (cytosol)
   Genes: folM [b1606] or folA [b0048]

7. 1-deoxy-D-xylulose 5-phosphate synthase, EC 2.2.1.7
   Glyceraldehyde 3-phosphate + H+ + Pyruvate → CO2 + 1-deoxy-D-xylulose 5-phosphate  (cytosol)
   Genes: dxs [b0420]

8. 1-deoxy-D-xylulose reductoisomerase, EC 1.1.1.267
   1-deoxy-D-xylulose 5-phosphate + H+ + NADPH → 2-C-methyl-D-erythritol 4-phosphate + NADP+  (cytosol)
   Genes: dxr [b0173]

9. 2-C-methyl-D-erythritol 4-phosphate cytidylyltransferase, EC 2.7.7.60
   2-C-methyl-D-erythritol 4-phosphate + CTP + H+ → 4-(cytidine 5'-diphospho)-2-C-methyl-D-erythritol + Diphosphate  (cytosol)
   Genes: ispD [b2747]

10. 4-(cytidine 5'-diphospho)-2-C-methyl-D-erythritol kinase, EC 2.7.1.148
   4-(cytidine 5'-diphospho)-2-C-methyl-D-erythritol + ATP → 2-phospho-4-(cytidine 5'-diphospho)-2-C-methyl-D-erythritol + ADP + H+  (cytosol)
   Genes: ispE [b1208]

11. 2-C-methyl-D-erythritol 2,4-cyclodiphosphate synthase, EC 4.6.1.12
   2-phospho-4-(cytidine 5'-diphospho)-2-C-methyl-D-erythritol → 2-C-methyl-D-erythritol 2,4-cyclodiphosphate + CMP  (cytosol)
   Genes: ispF [b2746]

12. 2C-methyl-D-erythritol 2,4 cyclodiphosphate dehydratase
   2-C-methyl-D-erythritol 2,4-cyclodiphosphate + 2 Flavodoxin reduced + H+ → 2 flavodoxin semi oxidized + 1-hydroxy-2-methyl-2-(E)-butenyl 4-diphosphate + H2O  (cytosol)
   Genes: (fldB [b2895] and ispG [b2515]) or (fldA [b0684] and ispG [b2515])

13. 1-hydroxy-2-methyl-2-(E)-butenyl 4-diphosphate reductase (dmpp), EC 1.17.1.2
   H+ + 1-hydroxy-2-methyl-2-(E)-butenyl 4-diphosphate + NADH → Dimethylallyl diphosphate + H2O + NAD+  (cytosol)
   Genes: ispH [b0029]

14. dimethylallyltranstransferase, EC 2.5.1.1
   Dimethylallyl diphosphate + Isopentenyl diphosphate → Geranyl diphosphate + Diphosphate  (cytosol)
   Genes: ispA [b0421]

15. geranyltranstransferase, EC 2.5.1.10
   Geranyl diphosphate + Isopentenyl diphosphate → Farnesyl diphosphate + Diphosphate  (cytosol)
   Genes: ispA [b0421]

16. Heme O synthase, EC 2.5.1.-
   Farnesyl diphosphate + H2O + Protoheme → Heme O + Diphosphate  (cytosol)
   Genes: cyoE [b0428]

17. Octaprenyl pyrophosphate synthase, EC 2.5.1.90
   Farnesyl diphosphate + 5 Isopentenyl diphosphate → all-trans-Octaprenyl diphosphate + 5 Diphosphate  (cytosol)
   Genes: ispB [b3187]

18. 1,4-dihydroxy-2-naphthoate octaprenyltransferase, EC 2.5.1.74
   1,4-Dihydroxy-2-naphthoate + H+ + all-trans-Octaprenyl diphosphate → 2-Demethylmenaquinol 8 + CO2 + Diphosphate  (cytosol)
   Genes: menA [b3930]

19. S-adenosylmethione:2-demthylmenaquinole methyltransferase (menaquinone 8), EC 2.1.1.163
   2-Demethylmenaquinol 8 + S-Adenosyl-L-methionine → S-Adenosyl-L-homocysteine + H+ + Menaquinol 8  (cytosol)
   Genes: ubiE [b3833]

20. Hydroxybenzoate octaprenyltransferase, EC 2.5.1.39
   4-Hydroxybenzoate + all-trans-Octaprenyl diphosphate → 3-Octaprenyl-4-hydroxybenzoate + Diphosphate  (cytosol)
   Genes: ubiA [b4040]

21. Octaprenyl-hydroxybenzoate decarboxylase, EC 4.1.1.98
   3-Octaprenyl-4-hydroxybenzoate + H+ → 2-Octaprenylphenol + CO2  (cytosol)
   Genes: ubiD [b3843] and ubiX [b2311]

22. 2-Octaprenylphenol hydroxylase
   2-Octaprenylphenol + 0.5 O2 → 2-Octaprenyl-6-hydroxyphenol  (cytosol)
   Genes: ubiB [b3835]

23. 2-octaprenyl-6-hydroxyphenol methylase, EC 2.1.1.222
   2-Octaprenyl-6-hydroxyphenol + S-Adenosyl-L-methionine → 2-Octaprenyl-6-methoxyphenol + S-Adenosyl-L-homocysteine + H+  (cytosol)
   Genes: ubiG [b2232]

24. 2-octaprenyl-6-methoxyphenol hydroxylase
   2-Octaprenyl-6-methoxyphenol + 0.5 O2 → 2-Octaprenyl-6-methoxy-1,4-benzoquinol  (cytosol)
   Genes: ubiH [b2907]

25. 2-Octaprenyl-6-methoxy-benzoquinol methylase, EC 2.1.1.201
   2-Octaprenyl-6-methoxy-1,4-benzoquinol + S-Adenosyl-L-methionine → 2-Octaprenyl-3-methyl-6-methoxy- 1,4-benzoquinol + S-Adenosyl-L-homocysteine + H+  (cytosol)
   Genes: ubiE [b3833]

26. 2-Octaprenyl-3-methyl-6-methoxy-1,4-benzoquinol hydroxylase
   2-Octaprenyl-3-methyl-6-methoxy- 1,4-benzoquinol + 0.5 O2 → 2-Octaprenyl-3-methyl-5-hydroxy-6-methoxy-1,4-benzoquinol  (cytosol)
   Genes: ubiF [b0662]

27. 3-Dimethylubiquinonol 3-methyltransferase, EC 2.1.1.64
   2-Octaprenyl-3-methyl-5-hydroxy-6-methoxy-1,4-benzoquinol + S-Adenosyl-L-methionine → S-Adenosyl-L-homocysteine + H+ + Ubiquinol-8  (cytosol)
   Genes: ubiG [b2232]

28. 2-Octaprenyl-3-methyl-6-methoxy-1,4-benzoquinol hydroxylase (anaerobic)
   2-Octaprenyl-3-methyl-6-methoxy- 1,4-benzoquinol + 2 ATP + 3 H2O + NAD+ → 2-Octaprenyl-3-methyl-5-hydroxy-6-methoxy-1,4-benzoquinol + 2 ADP + 3 H+ + NADH + 2 Phosphate  (cytosol)

29. 2-octaprenyl-6-methoxyphenol hydroxylase (anaerobic)
   2-Octaprenyl-6-methoxyphenol + 2 ATP + 3 H2O + NAD+ → 2-Octaprenyl-6-methoxy-1,4-benzoquinol + 2 ADP + 3 H+ + NADH + 2 Phosphate  (cytosol)

30. 2-Octaprenylphenol hydroxylase (anaerobic)
   2-Octaprenylphenol + 2 ATP + 3 H2O + NAD+ → 2-Octaprenyl-6-hydroxyphenol + 2 ADP + 3 H+ + NADH + 2 Phosphate  (cytosol)

31. Undecaprenyl diphosphate synthase, EC 2.5.1, 2.5.1.31, 2.5.1.
   Farnesyl diphosphate + 8 Isopentenyl diphosphate → 8 Diphosphate + Undecaprenyl diphosphate  (cytosol)
   Genes: ispU [b0174]

32. isopentenyl-diphosphate D-isomerase, EC 5.3.3.2
   Isopentenyl diphosphate ⇌ Dimethylallyl diphosphate  (cytosol)
   Genes: idi [b2889]

33. 1-hydroxy-2-methyl-2-(E)-butenyl 4-diphosphate reductase (ipdp), EC 1.17.1.2
   H+ + 1-hydroxy-2-methyl-2-(E)-butenyl 4-diphosphate + NADH → H2O + Isopentenyl diphosphate + NAD+  (cytosol)
   Genes: ispH [b0029]

34. Pyridoxine 5'-phosphate synthase
   1-deoxy-D-xylulose 5-phosphate + NAD+ + O-Phospho-4-hydroxy-L-threonine → CO2 + H+ + 2 H2O + NADH + Pyridoxine 5'-phosphate + Phosphate  (cytosol)
   Genes: pdxA [b0052] and pdxJ [b2564]

35. pyridoxine 5'-phosphate oxidase (anaerboic
   NAD+ + Pyridoxine 5'-phosphate → H+ + NADH + Pyridoxal 5'-phosphate  (cytosol)

36. D-alanine transaminase
   D-Alanine + Pyridoxal 5'-phosphate → Pyridoxamine 5'-phosphate + Pyruvate  (cytosol)
   Genes: glyA [b2551] or ltaE [b0870]

37. hypothetical enyme, EC 3.1.3.74
   H2O + Pyridoxamine 5'-phosphate → Phosphate + Pyridoxamine  (cytosol)

38. pyridoxamine kinase, EC 2.7.1.35
   ATP + Pyridoxamine → ADP + H+ + Pyridoxamine 5'-phosphate  (cytosol)
   Genes: pdxK [b2418]

39. pyridoxamine 5'-phosphate oxidase, EC 1.4.3.5
   H2O + O2 + Pyridoxamine 5'-phosphate → Hydrogen peroxide + Ammonium + Pyridoxal 5'-phosphate  (cytosol)
   Genes: pdxH [b1638]

40. alanine transaminase
   L-Alanine + Pyridoxal 5'-phosphate → Pyridoxamine 5'-phosphate + Pyruvate  (cytosol)
   Genes: ltaE [b0870] or glyA [b2551]

41. Pyridoxal 5-phosphate phosphatase, EC 3.1.3.74
   H2O + Pyridoxal 5'-phosphate → Phosphate + Pyridoxal  (cytosol)
   Genes: cof [b0446] or yigL [b3826] or ybhA [b0766]

42. pyridoxal kinase, EC 2.7.1.35
   ATP + Pyridoxal → ADP + H+ + Pyridoxal 5'-phosphate  (cytosol)
   Genes: pdxY [b1636] or pdxK [b2418]

43. pyridoxine 5'-phosphate oxidase, EC 1.4.3.5
   O2 + Pyridoxine 5'-phosphate → Hydrogen peroxide + Pyridoxal 5'-phosphate  (cytosol)
   Genes: pdxH [b1638]

44. Pyridoxine 5-phosphate phosphatase, EC 3.1.3.74
   H2O + Pyridoxine 5'-phosphate → Phosphate + Pyridoxine  (cytosol)
   Genes: ybhA [b0766]

45. pyridoxine kinase, EC 2.7.1.35
   ATP + Pyridoxine → ADP + H+ + Pyridoxine 5'-phosphate  (cytosol)
   Genes: pdxK [b2418]

46. thiazole phosphate synthesis
   ATP + dehydroglycine + 1-deoxy-D-xylulose 5-phosphate + H+ + IscS with bound sulfur + NADPH → 4-Methyl-5-(2-phosphoethyl)-thiazole + AMP + CO2 + 2 H2O + IscS sulfur acceptor protein + NADP+ + Diphosphate  (cytosol)
   Genes: iscS [b2530] and thiF [b3992] and thiH [b3990] and thiI [b0423] and thiS [b4407]

47. thiamine-phosphate diphosphorylase, EC 2.5.1.3
   2-Methyl-4-amino-5-hydroxymethylpyrimidine diphosphate + 4-Methyl-5-(2-phosphoethyl)-thiazole + H+ → Diphosphate + Thiamin monophosphate  (cytosol)
   Genes: thiE [b3993]

48. thiamine-phosphate kinase, EC 2.7.4.16
   ATP + Thiamin monophosphate → ADP + Thiamine diphosphate  (cytosol)
   Genes: thiL [b0417]

49. thiamin pyrophosphatase, EC 3.6.1.15
   H2O + Thiamine diphosphate → H+ + Phosphate + Thiamin monophosphate  (cytosol)
   Genes: nudJ [b1134]

50. ThDP adenylyl transferase, EC 2.7.7
   ADP + H+ + Thiamine diphosphate → adenosine thiamine triphosphate + Phosphate  (cytosol)

51. ISC Cysteine desulfuration
   L-Cysteine + IscS sulfur acceptor protein → L-Alanine + IscS with bound sulfur  (cytosol)
   Genes: iscS [b2530]

52. 8-amino-7-oxononanoate synthase, EC 2.3.1.47
   L-Alanine + Pimeloyl-[acyl-carrier protein] → 8-Amino-7-oxononanoate + acyl carrier protein + CO2  (cytosol)
   Genes: bioF [b0776]

53. adenosylmethionine-8-amino-7-oxononanoate transaminase, EC 2.6.1.62
   8-Amino-7-oxononanoate + S-Adenosyl-L-methionine ⇌ S-Adenosyl-4-methylthio-2-oxobutanoate + 7,8-Diaminononanoate  (cytosol)
   Genes: bioA [b0774]

54. dethiobiotin synthase, EC 6.3.3.3
   ATP + CO2 + 7,8-Diaminononanoate → ADP + Dethiobiotin + 3 H+ + Phosphate  (cytosol)
   Genes: bioD [b0778]

55. Biotin synthase, EC 2.8.1.6
   [2Fe-2S] iron-sulfur cluster + S-Adenosyl-L-methionine + Dethiobiotin → [2Fe-1S] desulfurated iron-sulfur cluster + Biotin + 5'-Deoxyadenosine + H+ + L-Methionine  (cytosol)
   Genes: bioB [b0775]

56. ISC [2Fe-2S] regeneration
   [2Fe-1S] desulfurated iron-sulfur cluster + IscS with bound sulfur + IscU scaffold protein → 4 H+ + IscS sulfur acceptor protein + IscU with bound [2Fe-2S] cluster  (cytosol)
   Genes: iscS [b2530] and iscU [b2529]

57. ISC [2Fe-2S] Synthesis II
   FADH2 + 2 Fe2+ + 2 IscS with bound sulfur + IscU with bound [2Fe-2S] cluster → FAD + 6 H+ + 2 IscS sulfur acceptor protein + IscU with two bound [2Fe-2S] clusters  (cytosol)
   Genes: cyaY [b3807] and iscS [b2530] and iscU [b2529]

58. ISC [4Fe-4S] Reduction
   FADH2 + 2 H+ + IscU with two bound [2Fe-2S] clusters → FAD + IscU with bound [4Fe-4S] cluster  (cytosol)
   Genes: iscU [b2529]

59. ISC [4Fe-4S] Transfer
   4 H+ + IscU with bound [4Fe-4S] cluster → [4Fe-4S] iron-sulfur cluster + IscU scaffold protein  (cytosol)
   Genes: iscA [b2528] and iscU [b2529]

60. iron-sulfur cluster damage (peroxide, spontaneous)
   2 [4Fe-4S] iron-sulfur cluster + 2 H+ + Hydrogen peroxide → 2 [3Fe-4S] damaged iron-sulfur cluster + 2 Fe3+ + 2 H2O  (cytosol)
   Genes: none (spontaneous)

61. iron-sulfur cluster repair
   [3Fe-4S] damaged iron-sulfur cluster + Fe2+ → [4Fe-4S] iron-sulfur cluster  (cytosol)
   Genes: ytfE [b4209]

62. iron-sulfur cluster damage (nitrous oxide, spontaneous)
   2 [4Fe-4S] iron-sulfur cluster + 2 H+ + 2 Nitric oxide → 2 [3Fe-4S] damaged iron-sulfur cluster + 2 Fe3+ + H2O + Nitrous oxide  (cytosol)
   Genes: none (spontaneous)

63. Fe(III) reduction
   FADH2 + 2 Fe3+ → FAD + 2 Fe2+ + 2 H+  (cytosol)
   Genes: fre [b3844]

64. Ferrochelatase, EC 4.99.1.1
   Fe2+ + Protoporphyrin → 2 H+ + Protoheme  (cytosol)
   Genes: hemH [b0475]

65. ISC [2Fe-2S] Synthesis
   FADH2 + 2 Fe2+ + 2 IscS with bound sulfur + IscU scaffold protein → FAD + 6 H+ + 2 IscS sulfur acceptor protein + IscU with bound [2Fe-2S] cluster  (cytosol)
   Genes: cyaY [b3807] and iscS [b2530] and iscU [b2529]

66. ISC [2Fe-2S] Transfer
   4 H+ + IscU with bound [2Fe-2S] cluster → [2Fe-2S] iron-sulfur cluster + IscU scaffold protein  (cytosol)
   Genes: iscA [b2528] and iscU [b2529]

67. SUF [2Fe-2S] Synthesis
   ATP + FADH2 + 2 Fe2+ + H2O + SufBCD scaffold complex + 2 SufSE with bound sulfur → ADP + FAD + 7 H+ + Phosphate + SufBCD with bound [2Fe-2S] cluster + 2 SufSE sulfur acceptor complex  (cytosol)
   Genes: cyaY [b3807] and sufB [b1683] and sufC [b1682] and sufD [b1681] and sufE [b1679] and sufS [b1680]

68. SUF [2Fe-2S] Synthesis II
   ATP + FADH2 + 2 Fe2+ + H2O + SufBCD with bound [2Fe-2S] cluster + 2 SufSE with bound sulfur → ADP + FAD + 7 H+ + Phosphate + SufBCD with two bound [2Fe-2S] clusters + 2 SufSE sulfur acceptor complex  (cytosol)
   Genes: cyaY [b3807] and sufB [b1683] and sufC [b1682] and sufD [b1681] and sufE [b1679] and sufS [b1680]

69. SUF [4Fe-4S] Reduction
   FADH2 + 2 H+ + SufBCD with two bound [2Fe-2S] clusters → FAD + SufBCD with bound [4Fe-4S] cluster  (cytosol)
   Genes: sufB [b1683] and sufC [b1682] and sufD [b1681]

70. SUF [4Fe-4S] Transfer
   4 H+ + SufBCD with bound [4Fe-4S] cluster → [4Fe-4S] iron-sulfur cluster + SufBCD scaffold complex  (cytosol)
   Genes: sufA [b1684] and sufB [b1683] and sufC [b1682] and sufD [b1681]

71. Lipoate synthase
   [4Fe-4S] iron-sulfur cluster + 2 S-Adenosyl-L-methionine + H+ + NAD+ + octanoate (protein bound) → [2Fe-2S] iron-sulfur cluster + 2 5'-Deoxyadenosine + 2 Fe2+ + lipoate (protein bound) + 2 L-Methionine + NADH  (cytosol)
   Genes: lipA [b0628]

72. 5'-deoxyadenosine nuclosidase
   5'-Deoxyadenosine + H2O → 5'-deoxyribose + Adenine  (cytosol)
   Genes: mtn [b0159]

73. sirohydrochlorin ferrochelatase, EC 4.99.1.4
   Fe2+ + sirohydrochlorin → 3 H+ + Siroheme  (cytosol)
   Genes: cysG [b3368]

74. SUF [2Fe-2S] regeneration
   [2Fe-1S] desulfurated iron-sulfur cluster + ATP + H2O + SufBCD scaffold complex + SufSE with bound sulfur → ADP + 5 H+ + Phosphate + SufBCD with bound [2Fe-2S] cluster + SufSE sulfur acceptor complex  (cytosol)
   Genes: sufB [b1683] and sufC [b1682] and sufD [b1681] and sufE [b1679] and sufS [b1680]

75. SUF [2Fe-2S] Transfer
   4 H+ + SufBCD with bound [2Fe-2S] cluster → [2Fe-2S] iron-sulfur cluster + SufBCD scaffold complex  (cytosol)
   Genes: sufA [b1684] and sufB [b1683] and sufC [b1682] and sufD [b1681]

76. SUF Cysteine desulfuration
   L-Cysteine + SufSE sulfur acceptor complex → L-Alanine + SufSE with bound sulfur  (cytosol)
   Genes: sufE [b1679] and sufS [b1680]

77. MoaD sulfuration (nadh, assumed)
   IscS with bound sulfur + MoaD Protein with bound AMP + NADH → AMP + IscS sulfur acceptor protein + MoaD Protein with thiocarboxylate + NAD+  (cytosol)
   Genes: iscS [b2530] and moaD [b0784]

78. molybdopterin synthase
   cyclic pyranopterin monophosphate + Cu2+ + 2 MoaD Protein with thiocarboxylate → 5 H+ + 2 MoaD Protein with carboxylate + molybdopterin  (cytosol)
   Genes: moaD [b0784] and moaE [b0785]

79. molybdopterin synthase sulfurylase
   ATP + H+ + MoaD Protein with carboxylate → MoaD Protein with bound AMP + Diphosphate  (cytosol)
   Genes: moeB [b0826]

80. molybdopterin adenylyltransferase, EC 2.7.7.75
   ATP + H+ + molybdopterin → adenylated molybdopterin + Diphosphate  (cytosol)
   Genes: mog [b0009]

81. bis-molybdenum cofactor synthase
   molybdenum cofactor + adenylated molybdopterin → AMP + bis-molybdenum cofactor + Cu2+  (cytosol)
   Genes: moeA [b0827]

82. bis-molybdopterin guanine dinucleotide synthase (single GDP)
   bis-molybdenum cofactor + GTP + H+ → bis-molybdopterin mono-guanine dinucleotide + Diphosphate  (cytosol)
   Genes: mobA [b3857] or (mobA [b3857] and mobB [b3856])

83. bis-molybdopterin guanine dinucleotide synthase
   bis-molybdopterin mono-guanine dinucleotide + GTP + H+ → bis-molybdopterin guanine dinucleotide + Diphosphate  (cytosol)
   Genes: mobA [b3857] or (mobA [b3857] and mobB [b3856])

84. tungsten bispterin cofactor synthase
   adenylated molybdopterin + tungsten binding cofactor → AMP + tungsten bispterin cofactor + Cu2+  (cytosol)
   Genes: moeA [b0827]

85. tungsten bispterin guanine dinucleotide synthase (single GDP)
   tungsten bispterin cofactor + GTP + H+ → tungsten bispterin cofactor mono-guanine dinucleotide + Diphosphate  (cytosol)
   Genes: mobA [b3857] or (mobA [b3857] and mobB [b3856])

86. tungsten bispterin guanine dinucleotide synthase
   tungsten bispterin cofactor mono-guanine dinucleotide + GTP + H+ → tungsten bispterin cofactor guanine dinucleotide + Diphosphate  (cytosol)
   Genes: mobA [b3857] or (mobA [b3857] and mobB [b3856])

87. molybdenum cofactor synthase
   2 H+ + Molybdate + adenylated molybdopterin → AMP + Cu2+ + H2O + molybdenum cofactor  (cytosol)
   Genes: moeA [b0827]

88. molybdopterin cytidine dinucleotide synthase
   CTP + H+ + molybdenum cofactor → molybdopterin cytosine dinucleotide + Diphosphate  (cytosol)
   Genes: mocA [b2877]

89. molybdopterin guanine dinucleotide synthase
   GTP + H+ + molybdenum cofactor → molybdopterin guanine dinucleotide + Diphosphate  (cytosol)
   Genes: mobA [b3857] or (mobA [b3857] and mobB [b3856])

90. tungsten pterin cofactor synthase
   2 H+ + adenylated molybdopterin + tungstate → AMP + Cu2+ + H2O + tungsten binding cofactor  (cytosol)
   Genes: moeA [b0827]

91. gamma-glutamylcysteine synthetase, EC 6.3.2.2
   ATP + L-Cysteine + L-Glutamate → ADP + gamma-L-Glutamyl-L-cysteine + H+ + Phosphate  (cytosol)
   Genes: gshA [b2688]

92. glutathione synthetase, EC 6.3.2.3
   ATP + gamma-L-Glutamyl-L-cysteine + Glycine → ADP + Reduced glutathione + H+ + Phosphate  (cytosol)
   Genes: gshB [b2947]

93. formaldehyde glutathione ligase (spontaneous), EC 4.4.1.22
   Formaldehyde + Reduced glutathione ⇌ hydroxymethylglutathione  (cytosol)
   Genes: none (spontaneous)

94. formaldehyde dehydrogenase, EC 1.1.1, 1.1.1.284
   hydroxymethylglutathione + NAD+ ⇌ S-Formylglutathione + H+ + NADH  (cytosol)
   Genes: frmA [b0356]

95. S-Formylglutathione hydralase, EC 3.1.2.12
   S-Formylglutathione + H2O → Formate + Reduced glutathione + H+  (cytosol)
   Genes: yeiG [b2154] or frmB [b0355]

96. glutathione oxidoreductase, EC 1.8.1.7
   Oxidized glutathione + H+ + NADPH ⇌ 2 Reduced glutathione + NADP+  (cytosol)
   Genes: gor [b3500]

97. Glutamyl-tRNA synthetase, EC 6.1.1.17
   ATP + L-Glutamate + tRNA (Glu) → AMP + L-Glutamyl-tRNA(Glu) + Diphosphate  (cytosol)
   Genes: gltX [b2400]

98. glutamyl-tRNA reductase, EC 1.2.1.70
   L-Glutamyl-tRNA(Glu) + H+ + NADPH → L-Glutamate 1-semialdehyde + NADP+ + tRNA (Glu)  (cytosol)
   Genes: hemA [b1210]

99. glutamate-1-semialdehyde aminotransferase, EC 5.4.3.8
   L-Glutamate 1-semialdehyde ⇌ 5-Amino-4-oxopentanoate  (cytosol)
   Genes: hemL [b0154]

100. porphobilinogen synthase, EC 4.2.1.24
   2 5-Amino-4-oxopentanoate → H+ + 2 H2O + Porphobilinogen  (cytosol)
   Genes: hemB [b0369]

101. hydroxymethylbilane synthase, EC 4.3.1.8
   H2O + 4 Porphobilinogen → Hydroxymethylbilane + 4 Ammonium  (cytosol)
   Genes: hemC [b3805]

102. uroporphyrinogen-III synthase, EC 4.2.1.75
   Hydroxymethylbilane → H2O + Uroporphyrinogen III  (cytosol)
   Genes: hemD [b3804]

103. uroporphyrinogen methyltransferase, EC 2.1.1.107
   2 S-Adenosyl-L-methionine + Uroporphyrinogen III → 2 S-Adenosyl-L-homocysteine + dihydrosirohydrochlorin + H+  (cytosol)
   Genes: hemX [b3803] or cysG [b3368]

104. sirohydrochlorin dehydrogenase (NAD), EC 1.3.1.76
   dihydrosirohydrochlorin + NAD+ → H+ + NADH + sirohydrochlorin  (cytosol)
   Genes: cysG [b3368]

Subsystem: Cofactor and Prosthetic Group Biosynthesis